Flavobacterium_sp_A33_bc77_testmultiplegenomes (TheMEMOLab/SalmonMicrobialGenomeAtlas_SMGA): Transport
Organism: an organism or community that the file does not name
85 reactions and 79 genes.
The model file names no subsystems; reactions are grouped by the subsystem or pathway that their identifiers have in BiGG, VMH, KEGG or MetaCyc, so a group may be only a fragment of its pathway.

1. phosphate transporting ATPase, EC 3.6.3.27, 3.A.1.7.-, 7.3.2.1
   ATP [cytosol] + H2O [cytosol] + Phosphate [extracellular space] => H+ [cytosol] + ADP [cytosol] + 2 Phosphate [cytosol]
   Genes: Flavobacterium_sp._A33_bc77__testmultiplegenomes.RAST.CDS.2217 or Flavobacterium_sp._A33_bc77__testmultiplegenomes.RAST.CDS.2216 or Flavobacterium_sp._A33_bc77__testmultiplegenomes.RAST.CDS.2214 or (Flavobacterium_sp._A33_bc77__testmultiplegenomes.RAST.CDS.2316 or Flavobacterium_sp._A33_bc77__testmultiplegenomes.RAST.CDS.2830 or Flavobacterium_sp._A33_bc77__testmultiplegenomes.RAST.CDS.50) or Flavobacterium_sp._A33_bc77__testmultiplegenomes.RAST.CDS.2215

2. Heme transport via ABC system
   ATP [cytosol] + H2O [cytosol] + Protoheme [extracellular space] <=> H+ [cytosol] + ADP [cytosol] + Phosphate [cytosol] + Protoheme [cytosol]
   Genes: unknown gene

3. Vitamin ABC transport
   ATP [cytosol] + H2O [cytosol] + cbl3 [extracellular space] => H+ [cytosol] + ADP [cytosol] + Phosphate [cytosol] + cbl3 [cytosol]
   Genes: Flavobacterium_sp._A33_bc77__testmultiplegenomes.RAST.CDS.3507 or Flavobacterium_sp._A33_bc77__testmultiplegenomes.RAST.CDS.3506 or Flavobacterium_sp._A33_bc77__testmultiplegenomes.RAST.CDS.3505

4. ATP phosphohydrolase ferric ion transporting, EC 3.6.3.30, 7.2.2.e
   ATP [cytosol] + H2O [cytosol] + Iron (Fe3+) [extracellular space] => H+ [cytosol] + ADP [cytosol] + Phosphate [cytosol] + Iron (Fe3+) [cytosol]
   Genes: unknown gene

5. TRANS RXNBWI 115525cemaizeexpNA plus
   2 H+ [cytosol] + Sodium [extracellular space] <=> 2 H+ [extracellular space] + Sodium [cytosol]
   Genes: Flavobacterium_sp._A33_bc77__testmultiplegenomes.RAST.CDS.34 or (Flavobacterium_sp._A33_bc77__testmultiplegenomes.RAST.CDS.1479 or Flavobacterium_sp._A33_bc77__testmultiplegenomes.RAST.CDS.3322) or Flavobacterium_sp._A33_bc77__testmultiplegenomes.RAST.CDS.2126 or Flavobacterium_sp._A33_bc77__testmultiplegenomes.RAST.CDS.1084 or Flavobacterium_sp._A33_bc77__testmultiplegenomes.RAST.CDS.2732 or (Flavobacterium_sp._A33_bc77__testmultiplegenomes.RAST.CDS.1228 or Flavobacterium_sp._A33_bc77__testmultiplegenomes.RAST.CDS.270) or Flavobacterium_sp._A33_bc77__testmultiplegenomes.RAST.CDS.1934 or Flavobacterium_sp._A33_bc77__testmultiplegenomes.RAST.CDS.2959

6. TRANS RXNBWI 115637cemaizeexpL ASPARTATE
   L-Aspartate [extracellular space] + H+ [extracellular space] <=> H+ [cytosol] + L-Aspartate [cytosol]
   Genes: unknown gene

7. D glucose transport via PEP Pyr PTS
   D-Glucose [extracellular space] + Phosphoenolpyruvate [cytosol] => Pyruvate [cytosol] + D-Glucose 6-phosphate [cytosol]
   Genes: unknown gene

8. TRANS RXNBWI 115637cemaizeexpLEU
   H+ [extracellular space] + L-Leucine [extracellular space] <=> H+ [cytosol] + L-Leucine [cytosol]
   Genes: unknown gene

9. TRANS RXNBWI 115637cemaizeexpILE
   H+ [extracellular space] + L-Isoleucine [extracellular space] <=> H+ [cytosol] + L-Isoleucine [cytosol]
   Genes: unknown gene

10. folate transport via proton simport
   Folate [extracellular space] + H+ [extracellular space] <=> H+ [cytosol] + Folate [cytosol]
   Genes: unknown gene

11. TRANS RXNBWI 115637cemaizeexpHIS
   H+ [extracellular space] + L-Histidine [extracellular space] <=> H+ [cytosol] + L-Histidine [cytosol]
   Genes: unknown gene

12. TRANS RXNBWI 115637cemaizeexpTHR
   H+ [extracellular space] + L-Threonine [extracellular space] <=> H+ [cytosol] + L-Threonine [cytosol]
   Genes: unknown gene

13. TRANS RXNBWI 115637cemaizeexpTYR, EC 2.A.3.1.-
   H+ [extracellular space] + L-Tyrosine [extracellular space] <=> H+ [cytosol] + L-Tyrosine [cytosol]
   Genes: unknown gene

14. TRANS RXNBWI 115637cemaizeexpARG
   L-Arginine [extracellular space] + H+ [extracellular space] <=> H+ [cytosol] + L-Arginine [cytosol]
   Genes: unknown gene

15. L lysine transport out via proton antiport reversible
   H+ [extracellular space] + L-Lysine [cytosol] <=> H+ [cytosol] + L-Lysine [extracellular space]
   Genes: unknown gene

16. TRANS RXNBWI 115637cemaizeexpPHE, EC 2.A.3.1.-
   H+ [extracellular space] + L-Phenylalanine [extracellular space] <=> H+ [cytosol] + L-Phenylalanine [cytosol]
   Genes: unknown gene

17. TRANS RXNBWI 115637cemaizeexpSER, EC 2.A.42.-.-
   H+ [extracellular space] + L-Serine [extracellular space] <=> H+ [cytosol] + L-Serine [cytosol]
   Genes: unknown gene

18. Pantothenate reversible transport via proton symport
   H+ [extracellular space] + pnto_R [extracellular space] <=> H+ [cytosol] + pnto_R [cytosol]
   Genes: unknown gene

19. Nicotinate transport Plasma membrane
   Nicotinate [extracellular space] <=> Nicotinate [cytosol]
   Genes: unknown gene

20. Inorganic phosphate transporter, EC 2.A.20.-.-
   H+ [cytosol] + Phosphate [cytosol] => H+ [extracellular space] + Phosphate [extracellular space]
   Genes: Flavobacterium_sp._A33_bc77__testmultiplegenomes.RAST.CDS.1014

21. TRANS RXNBWI 115401cemaizeexpOH
   H2O [extracellular space] <=> H2O [cytosol]
   Genes: unknown gene

22. TRANS RXN 173ce
   Ammonium [extracellular space] <=> Ammonium [cytosol]
   Genes: Flavobacterium_sp._A33_bc77__testmultiplegenomes.RAST.CDS.3820 or Flavobacterium_sp._A33_bc77__testmultiplegenomes.RAST.CDS.1053

23. CO2 transporter via diffusion
   CO2 [extracellular space] <=> CO2 [cytosol]
   Genes: unknown gene

24. TRANS RXNAVI 26568ce
   O2 [extracellular space] => O2 [cytosol]
   Genes: unknown gene

25. TRANS RXNBWI 115637cemaizeexpL ALPHA ALANINE
   L-Alanine [extracellular space] + H+ [extracellular space] <=> H+ [cytosol] + L-Alanine [cytosol]
   Genes: unknown gene

26. arsenobetaine transport in via proton symport
   ARSENOBETAINE C5H11AsO2 [extracellular space] + H+ [extracellular space] <=> H+ [cytosol] + ARSENOBETAINE C5H11AsO2 [cytosol]
   Genes: Flavobacterium_sp._A33_bc77__testmultiplegenomes.RAST.CDS.102

27. TRANS RXNBWI 115637cemaizeexpASN
   L-Asparagine [extracellular space] + H+ [extracellular space] <=> H+ [cytosol] + L-Asparagine [cytosol]
   Genes: unknown gene

28. calcium transport inout via proton antiporter, EC 2.A.19.-.-
   H+ [cytosol] + Calcium [extracellular space] => H+ [extracellular space] + Calcium [cytosol]
   Genes: unknown gene

29. Cadmium translocating P type ATPase, EC 3.6.3.3, 3.6.3.46, 3.A.3.-.-
   ATP [cytosol] + H2O [cytosol] + Cadmium [cytosol] => H+ [cytosol] + ADP [cytosol] + Phosphate [cytosol] + Cadmium [extracellular space]
   Genes: Flavobacterium_sp._A33_bc77__testmultiplegenomes.RAST.CDS.2036 or Flavobacterium_sp._A33_bc77__testmultiplegenomes.RAST.CDS.311 or Flavobacterium_sp._A33_bc77__testmultiplegenomes.RAST.CDS.377 or Flavobacterium_sp._A33_bc77__testmultiplegenomes.RAST.CDS.5 or Flavobacterium_sp._A33_bc77__testmultiplegenomes.RAST.CDS.319 or Flavobacterium_sp._A33_bc77__testmultiplegenomes.RAST.CDS.373 or Flavobacterium_sp._A33_bc77__testmultiplegenomes.RAST.CDS.3688 or Flavobacterium_sp._A33_bc77__testmultiplegenomes.RAST.CDS.340

30. oligopeptide transporting ATPase, EC 3.6.3.23, 3.A.1.5.-
   ATP [cytosol] + H2O [cytosol] + Cys Gly [extracellular space] => H+ [cytosol] + ADP [cytosol] + Phosphate [cytosol] + Cys Gly [cytosol]
   Genes: Flavobacterium_sp._A33_bc77__testmultiplegenomes.RAST.CDS.2972 or Flavobacterium_sp._A33_bc77__testmultiplegenomes.RAST.CDS.1717 or Flavobacterium_sp._A33_bc77__testmultiplegenomes.RAST.CDS.1285 or Flavobacterium_sp._A33_bc77__testmultiplegenomes.RAST.CDS.2630

31. Glycine betaine transport via proton symport reversible, EC 2.A.1.6.-
   Glycine betaine [extracellular space] + H+ [extracellular space] <=> H+ [cytosol] + Glycine betaine [cytosol]
   Genes: Flavobacterium_sp._A33_bc77__testmultiplegenomes.RAST.CDS.102

32. TRANS RXNBWI 115637cemaizeexpGLY, EC 2.A.3.1.-
   Glycine [extracellular space] + H+ [extracellular space] <=> H+ [cytosol] + Glycine [cytosol]
   Genes: unknown gene

33. manganese transport in via proton symport, EC 2.A.55.-.-
   H+ [extracellular space] + Manganese [extracellular space] => H+ [cytosol] + Manganese [cytosol]
   Genes: Flavobacterium_sp._A33_bc77__testmultiplegenomes.RAST.CDS.2655

34. nitrite transport in via proton symport reversible
   H+ [extracellular space] + Nitrite [extracellular space] <=> H+ [cytosol] + Nitrite [cytosol]
   Genes: Flavobacterium_sp._A33_bc77__testmultiplegenomes.RAST.CDS.3807

35. nitrate transport in via proton symport
   H+ [extracellular space] + Nitrate [extracellular space] => H+ [cytosol] + Nitrate [cytosol]
   Genes: Flavobacterium_sp._A33_bc77__testmultiplegenomes.RAST.CDS.3807

36. Nitrate reductase Ubiquinol 8 periplasm, EC 1.7.99.4
   2 H+ [cytosol] + Nitrate [cytosol] + Ubiquinol-8 [cytosol] => H2O [cytosol] + 2 H+ [extracellular space] + Nitrite [cytosol] + Ubiquinone-8 [cytosol]
   Genes: Flavobacterium_sp._A33_bc77__testmultiplegenomes.RAST.CDS.3800

37. Nitrate reductase Menaquinol 8 periplasm
   2 H+ [cytosol] + Nitrate [cytosol] + Menaquinol 8 [cytosol] => H2O [cytosol] + 2 H+ [extracellular space] + Nitrite [cytosol] + Menaquinone 8 [cytosol]
   Genes: Flavobacterium_sp._A33_bc77__testmultiplegenomes.RAST.CDS.3800 or (Flavobacterium_sp._A33_bc77__testmultiplegenomes.RAST.CDS.3813 or Flavobacterium_sp._A33_bc77__testmultiplegenomes.RAST.CDS.3812)

38. Nitrate reductase cytochrome c type 2 protons translocated
   3 H+ [extracellular space] + Nitrate [cytosol] + cytcr [cytosol] => H2O [cytosol] + Nitrite [cytosol] + cytcox [cytosol]
   Genes: Flavobacterium_sp._A33_bc77__testmultiplegenomes.RAST.CDS.3800 or (Flavobacterium_sp._A33_bc77__testmultiplegenomes.RAST.CDS.3812 or Flavobacterium_sp._A33_bc77__testmultiplegenomes.RAST.CDS.3813)

39. cytochrome c reductase ubiquinol 2 protons
   Ubiquinol-8 [cytosol] + 2 cytcox [cytosol] => 2 H+ [extracellular space] + Ubiquinone-8 [cytosol] + 2 cytcr [cytosol]
   Genes: unknown gene

40. cytochrome c oxidase 2 protons translocated
   6 H+ [cytosol] + 0.5 O2 [cytosol] + cytcr [cytosol] => H2O [cytosol] + 4 H+ [extracellular space] + cytcox [cytosol]
   Genes: unknown gene

41. TRANS RXNBWI 115637cemaizeexpPRO
   H+ [extracellular space] + L-Proline [extracellular space] <=> H+ [cytosol] + L-Proline [cytosol]
   Genes: unknown gene

42. riboflavin transport in via proton symport
   H+ [extracellular space] + Riboflavin [extracellular space] <=> H+ [cytosol] + Riboflavin [cytosol]
   Genes: unknown gene

43. sulfate transport in via proton symport, EC 2.A.53.-.-
   H+ [extracellular space] + Sulfate [extracellular space] <=> H+ [cytosol] + Sulfate [cytosol]
   Genes: Flavobacterium_sp._A33_bc77__testmultiplegenomes.RAST.CDS.1501

44. spermidine transport in via proton antiport
   H+ [extracellular space] + Spermidine [cytosol] <=> H+ [cytosol] + Spermidine [extracellular space]
   Genes: unknown gene

45. TRANS RXNBWI 115637cemaizeexpTRP, EC 2.A.3.1.-
   H+ [extracellular space] + L-Tryptophan [extracellular space] <=> H+ [cytosol] + L-Tryptophan [cytosol]
   Genes: unknown gene

46. TRANS RXNBWI 115637cemaizeexpVAL
   H+ [extracellular space] + L-Valine [extracellular space] <=> H+ [cytosol] + L-Valine [cytosol]
   Genes: unknown gene

47. D xylose transport in via proton symport
   H+ [extracellular space] + D-Xylose [extracellular space] <=> H+ [cytosol] + D-Xylose [cytosol]
   Genes: Flavobacterium_sp._A33_bc77__testmultiplegenomes.RAST.CDS.3434

48. TRANS RXNBWI 115572cemaizeexpXANTHOSINE
   H+ [extracellular space] + Xanthosine [extracellular space] <=> H+ [cytosol] + Xanthosine [cytosol]
   Genes: Flavobacterium_sp._A33_bc77__testmultiplegenomes.RAST.CDS.784

49. Transport of putrescine extracellular
   H+ [extracellular space] + Putrescine [extracellular space] <=> H+ [cytosol] + Putrescine [cytosol]
   Genes: unknown gene

50. 1 2 diacylglycerol transport via flipping periplasm to cytoplasm n C18 0
   1,2-Diacyl-sn-glycerol (dioctadecanoyl, n-C18:0) [extracellular space] => 1,2-Diacyl-sn-glycerol (dioctadecanoyl, n-C18:0) [cytosol]
   Genes: unknown gene

51. Adenosylcobalamin transport via ABC system periplasm, EC 3.6.3.33
   ATP [cytosol] + H2O [cytosol] + Adenosylcobalamin [extracellular space] => H+ [cytosol] + ADP [cytosol] + Phosphate [cytosol] + Adenosylcobalamin [cytosol]
   Genes: Flavobacterium_sp._A33_bc77__testmultiplegenomes.RAST.CDS.3506 or Flavobacterium_sp._A33_bc77__testmultiplegenomes.RAST.CDS.3507 or Flavobacterium_sp._A33_bc77__testmultiplegenomes.RAST.CDS.3505

52. D alanyl D alanine DalaDala transport via ABC system periplasm, EC 3.6.3.23
   ATP [cytosol] + H2O [cytosol] + D-Alanyl-D-alanine [extracellular space] => H+ [cytosol] + ADP [cytosol] + Phosphate [cytosol] + D-Alanyl-D-alanine [cytosol]
   Genes: Flavobacterium_sp._A33_bc77__testmultiplegenomes.RAST.CDS.2972 or Flavobacterium_sp._A33_bc77__testmultiplegenomes.RAST.CDS.1717 or Flavobacterium_sp._A33_bc77__testmultiplegenomes.RAST.CDS.1285 or Flavobacterium_sp._A33_bc77__testmultiplegenomes.RAST.CDS.2630

53. ABC 5 RXNcp, EC 3.6.3.33
   ATP [cytosol] + H2O [cytosol] + Cob(I)alamin [extracellular space] => H+ [cytosol] + ADP [cytosol] + Phosphate [cytosol] + Cob(I)alamin [cytosol]
   Genes: Flavobacterium_sp._A33_bc77__testmultiplegenomes.RAST.CDS.3509 or Flavobacterium_sp._A33_bc77__testmultiplegenomes.RAST.CDS.3507 or Flavobacterium_sp._A33_bc77__testmultiplegenomes.RAST.CDS.3506 or Flavobacterium_sp._A33_bc77__testmultiplegenomes.RAST.CDS.3505

54. TRANS RXN 99cp
   Choline [extracellular space] + H+ [extracellular space] <=> H+ [cytosol] + Choline [cytosol]
   Genes: Flavobacterium_sp._A33_bc77__testmultiplegenomes.RAST.CDS.3755

55. chloride Cl 1 transport via diffusion extracellular to periplasm
   Chloride [cytosol] <=> Chloride [extracellular space]
   Genes: Flavobacterium_sp._A33_bc77__testmultiplegenomes.RAST.CDS.763 or Flavobacterium_sp._A33_bc77__testmultiplegenomes.RAST.CDS.763

56. cobalt Co plus 2 transport via diffusion extracellular to periplasm
   Co2+ [cytosol] <=> Co2+ [extracellular space]
   Genes: Flavobacterium_sp._A33_bc77__testmultiplegenomes.RAST.CDS.1310 or Flavobacterium_sp._A33_bc77__testmultiplegenomes.RAST.CDS.3365

57. cytochrome oxidase bd menaquinol 8 2 protons periplasm
   2 H+ [cytosol] + 0.5 O2 [cytosol] + Menaquinol 8 [cytosol] => H2O [cytosol] + 2 H+ [extracellular space] + Menaquinone 8 [cytosol]
   Genes: Flavobacterium_sp._A33_bc77__testmultiplegenomes.RAST.CDS.2305 or Flavobacterium_sp._A33_bc77__testmultiplegenomes.RAST.CDS.1161 or Flavobacterium_sp._A33_bc77__testmultiplegenomes.RAST.CDS.1162

58. iron II transport via diffusion extracellular to periplasm
   Fe2+ [cytosol] <=> Fe2+ [extracellular space]
   Genes: Flavobacterium_sp._A33_bc77__testmultiplegenomes.RAST.CDS.2659

59. hydrogen transport via diffusion extracellular to periplasm
   Hydrogen [cytosol] <=> Hydrogen [extracellular space]
   Genes: unknown gene

60. Mercury Hg plus 2 ABC transporter periplasm
   ATP [cytosol] + H2O [cytosol] + Mercury charged 2 [cytosol] => H+ [cytosol] + ADP [cytosol] + Phosphate [cytosol] + Mercury charged 2 [extracellular space]
   Genes: Flavobacterium_sp._A33_bc77__testmultiplegenomes.RAST.CDS.2036 or Flavobacterium_sp._A33_bc77__testmultiplegenomes.RAST.CDS.311 or Flavobacterium_sp._A33_bc77__testmultiplegenomes.RAST.CDS.377 or Flavobacterium_sp._A33_bc77__testmultiplegenomes.RAST.CDS.5 or Flavobacterium_sp._A33_bc77__testmultiplegenomes.RAST.CDS.319 or Flavobacterium_sp._A33_bc77__testmultiplegenomes.RAST.CDS.3688 or Flavobacterium_sp._A33_bc77__testmultiplegenomes.RAST.CDS.373 or Flavobacterium_sp._A33_bc77__testmultiplegenomes.RAST.CDS.340

61. hydrogenase ubiquinone 8 2 protons periplasm, EC 1.18.99.1
   2 H+ [cytosol] + Hydrogen [cytosol] + Ubiquinone-8 [cytosol] => 2 H+ [extracellular space] + Ubiquinol-8 [cytosol]
   Genes: Flavobacterium_sp._A33_bc77__testmultiplegenomes.RAST.CDS.1162

62. NMN permease periplasm
   NMN [extracellular space] <=> NMN [cytosol]
   Genes: Flavobacterium_sp._A33_bc77__testmultiplegenomes.RAST.CDS.2149

63. Thiamine transporter
   H+ [extracellular space] + Thiamin [extracellular space] <=> H+ [cytosol] + Thiamin [cytosol]
   Genes: unknown gene

64. TRANS RXNBWI 115637cemaizeexpMET
   H+ [extracellular space] + L-Methionine [extracellular space] <=> H+ [cytosol] + L-Methionine [cytosol]
   Genes: unknown gene

65. TRANS RXNBWI 115637cemaizeexpGLN
   L-Glutamine [extracellular space] + H+ [extracellular space] <=> H+ [cytosol] + L-Glutamine [cytosol]
   Genes: unknown gene

66. TRANS RXNBWI 115637cemaizeexpCYS
   L-Cysteine [extracellular space] + H+ [extracellular space] <=> H+ [cytosol] + L-Cysteine [cytosol]
   Genes: unknown gene

67. Biotin uptake
   Biotin [extracellular space] + H+ [extracellular space] <=> H+ [cytosol] + Biotin [cytosol]
   Genes: unknown gene

68. S adenosylmethionine permease SAM3
   S-Adenosyl-L-methionine [extracellular space] + H+ [extracellular space] <=> H+ [cytosol] + S-Adenosyl-L-methionine [cytosol]
   Genes: unknown gene

69. cytochrome oxidase bo3 ubiquinol 8 25 protons
   2.5 H+ [cytosol] + 0.5 O2 [cytosol] + Ubiquinol-8 [cytosol] => H2O [cytosol] + 2.5 H+ [extracellular space] + Ubiquinone-8 [cytosol]
   Genes: (Flavobacterium_sp._A33_bc77__testmultiplegenomes.RAST.CDS.1162 and Flavobacterium_sp._A33_bc77__testmultiplegenomes.RAST.CDS.1161) or Flavobacterium_sp._A33_bc77__testmultiplegenomes.RAST.CDS.2305

70. NADH dehydrogenase ubiquinone 8 35 protons, EC 1.6.5.3
   4.5 H+ [cytosol] + Nicotinamide adenine dinucleotide - reduced [cytosol] + Ubiquinone-8 [cytosol] => 3.5 H+ [extracellular space] + Nicotinamide adenine dinucleotide [cytosol] + Ubiquinol-8 [cytosol]
   Genes: Flavobacterium_sp._A33_bc77__testmultiplegenomes.RAST.CDS.2769 and Flavobacterium_sp._A33_bc77__testmultiplegenomes.RAST.CDS.2768 and Flavobacterium_sp._A33_bc77__testmultiplegenomes.RAST.CDS.2773 and Flavobacterium_sp._A33_bc77__testmultiplegenomes.RAST.CDS.2762 and Flavobacterium_sp._A33_bc77__testmultiplegenomes.RAST.CDS.2767 and Flavobacterium_sp._A33_bc77__testmultiplegenomes.RAST.CDS.2771 and Flavobacterium_sp._A33_bc77__testmultiplegenomes.RAST.CDS.2764 and Flavobacterium_sp._A33_bc77__testmultiplegenomes.RAST.CDS.2770 and Flavobacterium_sp._A33_bc77__testmultiplegenomes.RAST.CDS.2772 and Flavobacterium_sp._A33_bc77__testmultiplegenomes.RAST.CDS.2766 and Flavobacterium_sp._A33_bc77__testmultiplegenomes.RAST.CDS.2765 and Flavobacterium_sp._A33_bc77__testmultiplegenomes.RAST.CDS.2761 and Flavobacterium_sp._A33_bc77__testmultiplegenomes.RAST.CDS.2763 and Flavobacterium_sp._A33_bc77__testmultiplegenomes.RAST.CDS.2774

71. Lead Pb plus 2 ABC transporter
   ATP [cytosol] + H2O [cytosol] + Pb [cytosol] => H+ [cytosol] + ADP [cytosol] + Phosphate [cytosol] + Pb [extracellular space]
   Genes: Flavobacterium_sp._A33_bc77__testmultiplegenomes.RAST.CDS.319 or Flavobacterium_sp._A33_bc77__testmultiplegenomes.RAST.CDS.340 or Flavobacterium_sp._A33_bc77__testmultiplegenomes.RAST.CDS.3688 or Flavobacterium_sp._A33_bc77__testmultiplegenomes.RAST.CDS.373 or Flavobacterium_sp._A33_bc77__testmultiplegenomes.RAST.CDS.311 or Flavobacterium_sp._A33_bc77__testmultiplegenomes.RAST.CDS.377 or Flavobacterium_sp._A33_bc77__testmultiplegenomes.RAST.CDS.2036 or Flavobacterium_sp._A33_bc77__testmultiplegenomes.RAST.CDS.5

72. Methane Transport
   Methane [extracellular space] <=> Methane [cytosol]
   Genes: unknown gene

73. Methanol diffusion
   Methanol [extracellular space] <=> Methanol [cytosol]
   Genes: unknown gene

74. phosphate ABC transporter permease protein
   H+ [cytosol] + Diphosphate [cytosol] => H+ [extracellular space] + Diphosphate [extracellular space]
   Genes: Flavobacterium_sp._A33_bc77__testmultiplegenomes.RAST.CDS.1014

75. Pyridoxal transport
   Pyridoxal [extracellular space] <=> Pyridoxal [cytosol]
   Genes: unknown gene

76. TRANS RXN 187ce, EC 1.A.1.-.-
   Potassium [cytosol] => Potassium [extracellular space]
   Genes: Flavobacterium_sp._A33_bc77__testmultiplegenomes.RAST.CDS.3689 or Flavobacterium_sp._A33_bc77__testmultiplegenomes.RAST.CDS.3711 or Flavobacterium_sp._A33_bc77__testmultiplegenomes.RAST.CDS.111 or Flavobacterium_sp._A33_bc77__testmultiplegenomes.RAST.CDS.2254

77. TRANS RXN 3ce, EC 2.A.37.-.-
   H+ [extracellular space] + Potassium [extracellular space] <=> H+ [cytosol] + Potassium [cytosol]
   Genes: Flavobacterium_sp._A33_bc77__testmultiplegenomes.RAST.CDS.1484

78. ZN2t4
   H+ [cytosol] + Zinc [extracellular space] + Potassium [cytosol] => H+ [extracellular space] + Potassium [extracellular space] + Zinc [cytosol]
   Genes: unknown gene

79. K plus importing ATPase, EC 3.6.3.10, 3.6.3.12, 7.2.2.d
   ATP [cytosol] + H2O [cytosol] + Potassium [extracellular space] => H+ [cytosol] + ADP [cytosol] + Phosphate [cytosol] + Potassium [cytosol]
   Genes: Flavobacterium_sp._A33_bc77__testmultiplegenomes.RAST.CDS.297 or Flavobacterium_sp._A33_bc77__testmultiplegenomes.RAST.CDS.298 or Flavobacterium_sp._A33_bc77__testmultiplegenomes.RAST.CDS.296

80. TRANS RXNBWI 115637cemaizeexpGLT
   H+ [cytosol] + L-Glutamate [cytosol] => L-Glutamate [extracellular space] + H+ [extracellular space]
   Genes: unknown gene

81. Na plus glutamate symport
   L-Glutamate [extracellular space] + Sodium [extracellular space] <=> L-Glutamate [cytosol] + Sodium [cytosol]
   Genes: Flavobacterium_sp._A33_bc77__testmultiplegenomes.RAST.CDS.13

82. Copper transporting ATPase, EC 3.6.3.-, 3.6.3.4, 3.A.3.-.-
   ATP [cytosol] + H2O [cytosol] + Copper [cytosol] => H+ [cytosol] + ADP [cytosol] + Phosphate [cytosol] + Copper [extracellular space]
   Genes: Flavobacterium_sp._A33_bc77__testmultiplegenomes.RAST.CDS.2036 or Flavobacterium_sp._A33_bc77__testmultiplegenomes.RAST.CDS.311 or Flavobacterium_sp._A33_bc77__testmultiplegenomes.RAST.CDS.377 or Flavobacterium_sp._A33_bc77__testmultiplegenomes.RAST.CDS.320 or Flavobacterium_sp._A33_bc77__testmultiplegenomes.RAST.CDS.5 or Flavobacterium_sp._A33_bc77__testmultiplegenomes.RAST.CDS.319 or Flavobacterium_sp._A33_bc77__testmultiplegenomes.RAST.CDS.3688 or Flavobacterium_sp._A33_bc77__testmultiplegenomes.RAST.CDS.373 or Flavobacterium_sp._A33_bc77__testmultiplegenomes.RAST.CDS.1388 or Flavobacterium_sp._A33_bc77__testmultiplegenomes.RAST.CDS.340

83. Copper transport via ABC system
   ATP [cytosol] + H2O [cytosol] + Copper [extracellular space] => H+ [cytosol] + ADP [cytosol] + Phosphate [cytosol] + Copper [cytosol]
   Genes: Flavobacterium_sp._A33_bc77__testmultiplegenomes.RAST.CDS.1388 or Flavobacterium_sp._A33_bc77__testmultiplegenomes.RAST.CDS.340 or Flavobacterium_sp._A33_bc77__testmultiplegenomes.RAST.CDS.373 or Flavobacterium_sp._A33_bc77__testmultiplegenomes.RAST.CDS.3688 or Flavobacterium_sp._A33_bc77__testmultiplegenomes.RAST.CDS.319 or Flavobacterium_sp._A33_bc77__testmultiplegenomes.RAST.CDS.320 or Flavobacterium_sp._A33_bc77__testmultiplegenomes.RAST.CDS.5 or Flavobacterium_sp._A33_bc77__testmultiplegenomes.RAST.CDS.377 or Flavobacterium_sp._A33_bc77__testmultiplegenomes.RAST.CDS.311 or Flavobacterium_sp._A33_bc77__testmultiplegenomes.RAST.CDS.2036

84. TRANS RXN 141ce, EC 1.A.35.-.-
   Magnesium [cytosol] <=> Magnesium [extracellular space]
   Genes: Flavobacterium_sp._A33_bc77__testmultiplegenomes.RAST.CDS.3365 or Flavobacterium_sp._A33_bc77__testmultiplegenomes.RAST.CDS.1310

85. Mg2 plus importing ATPase, EC 3.6.3.2, 7.2.2.m
   ATP [cytosol] + H2O [cytosol] + Magnesium [extracellular space] => H+ [cytosol] + ADP [cytosol] + Phosphate [cytosol] + Magnesium [cytosol]
   Genes: unknown gene